One subsystem of SRR9220376.asm1 (Gibbons-Lab/2021_microbiome_course_data), a genome-scale metabolic model of an organism or community that the file does not name: 14 reactions and 14 genes.
The model file names no subsystems; reactions are grouped by the subsystem or pathway that their identifiers have in BiGG, VMH, KEGG or MetaCyc, so a group may be only a fragment of its pathway.

1. Sedoheptulose 1,7-bisphosphate D-glyceraldehyde-3-phosphate-lyase, EC 4.1.2.13
   Sedoheptulose 1,7-bisphosphate <=> Dihydroxyacetone phosphate + D-Erythrose 4-phosphate  (cytosol)
   Genes: k141_22_116

2. Transaldolase, EC 2.2.1.2
   Glyceraldehyde 3-phosphate + Sedoheptulose 7-phosphate <=> D-Erythrose 4-phosphate + D-Fructose 6-phosphate  (cytosol)
   Genes: k141_10_124

3. Transketolase, EC 2.2.1.1
   D-Erythrose 4-phosphate + D-Xylulose 5-phosphate <=> D-Fructose 6-phosphate + Glyceraldehyde 3-phosphate  (cytosol)
   Genes: k141_10_123

4. Transketolase, EC 2.2.1.1
   Alpha-D-Ribose 5-phosphate + D-Xylulose 5-phosphate <=> Glyceraldehyde 3-phosphate + Sedoheptulose 7-phosphate  (cytosol)
   Genes: k141_10_123

5. Glucose 6-phosphate dehydrogenase, EC 1.1.1.363, 1.1.1.49
   D-Glucose 6-phosphate + NADP+ <=> 6-phospho-D-glucono-1,5-lactone + H+ + NADPH  (cytosol)
   Genes: k141_10_355

6. 6-phosphogluconolactonase, EC 3.1.1.31
   6-phospho-D-glucono-1,5-lactone + H2O => 6-Phospho-D-gluconate + H+  (cytosol)
   Genes: k141_0_34 or k141_10_353

7. 6-phosphogluconate dehydratase, EC 4.2.1.12
   6-Phospho-D-gluconate => 2-Dehydro-3-deoxy-D-gluconate 6-phosphate + H2O  (cytosol)
   Genes: k141_10_462 or k141_8_38

8. 2-dehydro-3-deoxy-phosphogluconate aldolase, EC 4.1.2.14, 4.1.2.55
   2-Dehydro-3-deoxy-D-gluconate 6-phosphate => Glyceraldehyde 3-phosphate + Pyruvate  (cytosol)

9. Phosphogluconate dehydrogenase, EC 1.1.1.351, 1.1.1.44
   6-Phospho-D-gluconate + NADP+ => CO2 + NADPH + D-Ribulose 5-phosphate  (cytosol)
   Genes: k141_10_358 or k141_19_34

10. Ribulose 5-phosphate 3-epimerase, EC 5.1.3.1
   D-Ribulose 5-phosphate <=> D-Xylulose 5-phosphate  (cytosol)
   Genes: k141_10_84

11. Phosphoketolase (xylulose-5-phosphate utilizing)
   Phosphate + D-Xylulose 5-phosphate => Acetyl phosphate + Glyceraldehyde 3-phosphate + H2O  (cytosol)
   Genes: k141_10_283

12. Ribose-5-phosphate isomerase, EC 5.3.1.6
   Alpha-D-Ribose 5-phosphate <=> D-Ribulose 5-phosphate  (cytosol)
   Genes: k141_19_197

13. Glucose 6 phosphate isomerase, EC 5.1.3.15, 5.3.1.9
   D-Glucose 6-phosphate <=> Beta D glucose 6 phosphate  (cytosol)
   Genes: k141_19_71

14. Beta-D-Glucose-6-phosphate NADP+ 1-oxoreductase, EC 1.1.1.363, 1.1.1.49
   Beta D glucose 6 phosphate + NADP+ => 6-phospho-D-glucono-1,5-lactone + H+ + NADPH  (cytosol)
   Genes: k141_10_355

Genes: k141_10_462, k141_8_38, k141_22_116, k141_10_355, k141_19_71, k141_10_358, k141_19_34, k141_0_34, k141_10_353, k141_10_283, k141_10_84, k141_19_197, k141_10_124, k141_10_123

Subsystem: Pentose phosphate pathway